One subsystem of Path2Models BMID000000142288, a genome-scale metabolic model of Riemerella anatipestifer RA-CH-1: 1 reaction and 4 genes.
The model assigns no subsystems; reactions are grouped by the KEGG pathway of their KEGG reaction, so a group may be only a fragment of its pathway. Arrows are two-way because the pipeline did not curate directions.

- H(+) + malonyl-CoA(5-) + ADP + phosphate <-> acetyl-CoA(4-) + ATP + bicarbonate in the intracellular. Acetyl-CoA:carbon-dioxide ligase (ADP-forming) (EC 6.4.1.2), encoded by B739_0888 or B739_0889 or B739_0957 or B739_1031.

Subsystem: Aflatoxin biosynthesis